Squalene and cholesterol synthesis in Pediococcus pentosaceus ATCC 25745
Subsystem of AGORA 1.03 Pediococcus pentosaceus ATCC 25745, a genome-scale metabolic model of Pediococcus pentosaceus ATCC 25745. It holds 6 reactions and 8 genes.

reaction | equation | compartment | EC | gene rule | PMID
HMGCOARxi: Hydroxymethylglutaryl CoA reductase (ir) | 2 H+ + Hydroxymethylglutaryl-CoA + 2 NADH -> CoA + (R)-mevalonate + 2 NAD+ | cytosol | - | g.647.peg.421 | -
MEVK1c: Mevalonate Kinase (ATP) Cytosol | ATP + (R)-mevalonate -> (R)-5-phosphonatomevalonate(3-) + ADP + H+ | cytosol | - | g.647.peg.1368 or (g.647.peg.1634 or g.647.peg.674) | -
PMEVKc: Phosphomevalonate Kinase, Cytosol | (R)-5-phosphonatomevalonate(3-) + ATP -> (R)-5-Diphosphomevalonate + ADP | cytosol | - | g.647.peg.1236 | -
DPMVDc: Diphosphomevalonate Decarboxylase, Cytosol | (R)-5-Diphosphomevalonate + ATP -> ADP + CO2 + Isopentenyl diphosphate + phosphate | cytosol | - | g.647.peg.1734 | -
IPDDI: Isopentenyl-Diphosphate D-Isomerase | Isopentenyl diphosphate <-> Dimethylallyl diphosphate | cytosol | 5.3.3.2 | g.647.peg.1137 | -
HMGCOAS: Hydroxymethylglutaryl CoA synthase | CoA + H+ + Hydroxymethylglutaryl-CoA <-> Acetoacetyl-CoA + Acetyl-CoA + H2O | cytosol | 2.3.3.10 | g.647.peg.1002 | -